One subsystem of AGORA2 Staphylococcus aureus subsp aureus D139, a genome-scale metabolic model of Staphylococcus aureus subsp aureus D139, version 2.01: 10 reactions and 10 genes.

1. glutamate-1-semialdehyde aminotransferase, EC 5.4.3.8
   L-Glutamate 1-semialdehyde ⇌ 5-Amino-4-oxopentanoate  (cytosol)
   Genes: SATG_RS11455 or SATG_RS12710
   MetaNetX MNXR2422

2. Porphobilinogen Synthase, EC 4.2.1.24
   2 5-Amino-4-oxopentanoate → 2 H2O + H+ + Porphobilinogen  (cytosol)
   Genes: SATG_RS11460
   Rhea 24067; KEGG R00036; MetaNetX MNXR103095

3. Hydroxymethylbilane Synthase, EC 2.5.1.61, 4.3.1.8
   H2O + 4 Porphobilinogen → Hydroxymethylbilane + 4 Ammonium  (cytosol)
   Genes: SATG_RS11470
   Rhea 13188; KEGG R00084; MetaNetX MNXR100658

4. Uroporphyrinogen-Iii Synthase, EC 4.2.1.75
   Hydroxymethylbilane → H2O + Uroporphyrinogen III  (cytosol)
   Genes: SATG_RS11465
   KEGG R03165; MetaNetX MNXR105139

5. Uroporphyrinogen Decarboxylase (Uroporphyrinogen Iii), EC 4.1.1.37
   4 H+ + Uroporphyrinogen III → 4 CO2 + Coproporphyrinogen III  (cytosol)
   Genes: SATG_RS12400
   KEGG R03197; MetaNetX MNXR105140

6. Coproporphyrinogen Oxidase (O2 Required), EC 1.3.3.3
   Coproporphyrinogen III + 2 H+ + O2 → 2 CO2 + 2 H2O + Protoporphyrinogen IX  (cytosol)
   Genes: SATG_RS11060
   Rhea 18260; KEGG R03220; MetaNetX MNXR96880

7. protoporphyrin hydrolase, EC 1.3.3.4
   3 O2 + 2 Protoporphyrinogen IX → 6 H2O + 2 Protoporphyrin  (cytosol)
   Genes: SATG_RS12390
   MetaNetX MNXR69777

8. Ferrochelatase, Cytosol
   Fe2+ + Protoporphyrin → 2 H+ + Protoheme  (cytosol)
   Genes: SATG_RS12395
   MetaNetX MNXR70157

9. Heme O synthase, EC 2.5.1.-
   Farnesyl diphosphate + H2O + Protoheme → Heme O + Diphosphate  (cytosol)
   Genes: SATG_RS08580
   MetaNetX MNXR83103

10. uroporphyrinogen decarboxylase (uroporphyrinogen I), EC 4.1.1.37
   UroporphyrinogenI + 4 H+ → 4 CO2 + Coproporphyrinogen I  (cytosol)
   Genes: SATG_RS12400
   MetaNetX MNXR5289

Genes: SATG_RS11060, SATG_RS12395, SATG_RS11455, SATG_RS12710, SATG_RS08580, SATG_RS11470, SATG_RS11460, SATG_RS12390, SATG_RS11465, SATG_RS12400

Subsystem: Heme synthesis